AGORA2 Staphylococcus aureus A8117: Biotin metabolism
Organism: Staphylococcus aureus A8117
4 reactions and 5 genes.

- L-alanine + H+ + Pimeloyl-CoA <=> 8-Amino-7-oxononanoate + CO2 + CoA in the cytosol. 8-amino-7-oxononanoate synthase (EC 2.3.1.47), no gene assigned.
- 8-Amino-7-oxononanoate + S-Adenosyl-L-methionine <=> S-Adenosyl-4-methylthio-2-oxobutanoate + 7,8-Diaminononanoate in the cytosol. adenosylmethionine-8-amino-7-oxononanoate transaminase (EC 2.6.1.62), encoded by 553574.3.1216.peg.
- Holocarboxylase (biotin covalent bound to Lys residue of apoC) + ATP + Bicarbonate => ADP + Carboxybiotin-carboxyl-carrier protein + H+ + phosphate in the cytosol. biotin-carboxyl-carrier-protein:carbon-dioxide ligase (ADP-forming), encoded by unknown gene and SGAG_RS05855 and SGAG_RS06210 and SGAG_RS06205.
- S-Adenosyl-L-methionine + Dethiobiotin + Sulfur => Biotin + 5-Deoxyadenosine + H+ + L-methionine in the cytosol. Biotin synthase (EC 2.8.1.6), encoded by 553574.3.1215.peg.